Fatty acid metabolism - Plantactinospora sp. BB1
KEGG pathway plat01212
Organism: Plantactinospora sp. BB1 (Prokaryotes > Bacteria > Actinomycetota > Plantactinospora)
The steps and any description are KEGG's general ones. This genome's genes are matched to them by orthology.
Class: Pathway map

## Fatty acid biosynthesis, elongation (module M00083, complete in this genome)
(1) Acetyl-[acyl-carrier protein] + Malonyl-[acyl-carrier protein] => Acetoacetyl-[acp]. Acetyl-[acyl-carrier protein] + Malonyl-[acyl-carrier protein] <=> Acetoacetyl-[acp] + CO2 + Acyl-carrier protein (R04355, EC 2.3.1.179). Catalysed by 3-oxoacyl-[acyl-carrier-protein] synthase II: C6W10_01805, C6W10_01810, C6W10_06015, C6W10_06025, C6W10_06030, C6W10_06045, C6W10_06055, C6W10_17360, fabF (C6W10_27470).
(2) Acetoacetyl-[acp] => (3R)-3-Hydroxybutanoyl-[acyl-carrier protein]. (3R)-3-Hydroxybutanoyl-[acyl-carrier protein] + NADP+ <=> Acetoacetyl-[acp] + NADPH + H+ (R04533, EC 1.1.1.100). Catalysed by 3-oxoacyl-[acyl-carrier protein] reductase: C6W10_00930, C6W10_01910, fabG (C6W10_05980), C6W10_09085, C6W10_13575, C6W10_18970, C6W10_19935, C6W10_31020, C6W10_32410, C6W10_33485, C6W10_34365, C6W10_35060, C6W10_36100.
(3) (3R)-3-Hydroxybutanoyl-[acyl-carrier protein] => But-2-enoyl-[acyl-carrier protein]. (3R)-3-Hydroxybutanoyl-[acyl-carrier protein] <=> But-2-enoyl-[acyl-carrier protein] + H2O (R04428, EC 4.2.1.59). Catalysed by 3-hydroxyacyl-[acyl-carrier-protein] dehydratase: C6W10_05985, C6W10_05990.
(4) But-2-enoyl-[acyl-carrier protein] => Butyryl-[acp]. Butyryl-[acp] + NADP+ <=> But-2-enoyl-[acyl-carrier protein] + NADPH + H+ (R04430, EC 1.3.1.104). Catalysed by enoyl-[acyl-carrier protein] reductase III: C6W10_06020.
(5) Butyryl-[acp] + Malonyl-[acyl-carrier protein] => 3-Oxohexanoyl-[acp]. Butyryl-[acp] + Malonyl-[acyl-carrier protein] <=> 3-Oxohexanoyl-[acp] + CO2 + Acyl-carrier protein (R04952, EC 2.3.1.179). Catalysed by 3-oxoacyl-[acyl-carrier-protein] synthase II: C6W10_01805, C6W10_01810, C6W10_06015, C6W10_06025, C6W10_06030, C6W10_06045, C6W10_06055, C6W10_17360, fabF.
(6) 3-Oxohexanoyl-[acp] => (3R)-3-Hydroxyhexanoyl-[acyl-carrier protein]. (3R)-3-Hydroxyhexanoyl-[acyl-carrier protein] + NADP+ <=> 3-Oxohexanoyl-[acp] + NADPH + H+ (R04953, EC 1.1.1.100). Catalysed by 3-oxoacyl-[acyl-carrier protein] reductase: C6W10_00930, C6W10_01910, fabG, C6W10_09085, C6W10_13575, C6W10_18970, C6W10_19935, C6W10_31020, C6W10_32410, C6W10_33485, C6W10_34365, C6W10_35060, C6W10_36100.
(7) (3R)-3-Hydroxyhexanoyl-[acyl-carrier protein] => trans-Hex-2-enoyl-[acp]. (3R)-3-Hydroxyhexanoyl-[acyl-carrier protein] <=> trans-Hex-2-enoyl-[acp] + H2O (R04954, EC 4.2.1.59). Catalysed by 3-hydroxyacyl-[acyl-carrier-protein] dehydratase: C6W10_05985, C6W10_05990.
(8) trans-Hex-2-enoyl-[acp] => Hexanoyl-[acp]. Hexanoyl-[acp] + NADP+ <=> trans-Hex-2-enoyl-[acp] + NADPH + H+ (R04956, EC 1.3.1.104). Catalysed by enoyl-[acyl-carrier protein] reductase III: C6W10_06020.
(9) Hexanoyl-[acp] + Malonyl-[acyl-carrier protein] => 3-Oxooctanoyl-[acp]. Hexanoyl-[acp] + Malonyl-[acyl-carrier protein] <=> 3-Oxooctanoyl-[acp] + CO2 + Acyl-carrier protein (R04957, EC 2.3.1.179). Catalysed by 3-oxoacyl-[acyl-carrier-protein] synthase II: C6W10_01805, C6W10_01810, C6W10_06015, C6W10_06025, C6W10_06030, C6W10_06045, C6W10_06055, C6W10_17360, fabF.
(10) 3-Oxooctanoyl-[acp] => (3R)-3-Hydroxyoctanoyl-[acyl-carrier protein]. (3R)-3-Hydroxyoctanoyl-[acyl-carrier protein] + NADP+ <=> 3-Oxooctanoyl-[acp] + NADPH + H+ (R04536, EC 1.1.1.100). Catalysed by 3-oxoacyl-[acyl-carrier protein] reductase: C6W10_00930, C6W10_01910, fabG, C6W10_09085, C6W10_13575, C6W10_18970, C6W10_19935, C6W10_31020, C6W10_32410, C6W10_33485, C6W10_34365, C6W10_35060, C6W10_36100.
(11) (3R)-3-Hydroxyoctanoyl-[acyl-carrier protein] => trans-Oct-2-enoyl-[acp]. (3R)-3-Hydroxyoctanoyl-[acyl-carrier protein] <=> trans-Oct-2-enoyl-[acp] + H2O (R04537, EC 4.2.1.59). Catalysed by 3-hydroxyacyl-[acyl-carrier-protein] dehydratase: C6W10_05985, C6W10_05990.
(12) trans-Oct-2-enoyl-[acp] => Octanoyl-[acp]. Octanoyl-[acp] + NADP+ <=> trans-Oct-2-enoyl-[acp] + NADPH + H+ (R04959, EC 1.3.1.104). Catalysed by enoyl-[acyl-carrier protein] reductase III: C6W10_06020.
(13) Octanoyl-[acp] + Malonyl-[acyl-carrier protein] => 3-Oxodecanoyl-[acp]. Octanoyl-[acp] + Malonyl-[acyl-carrier protein] <=> 3-Oxodecanoyl-[acp] + CO2 + Acyl-carrier protein (R04960, EC 2.3.1.179). Catalysed by 3-oxoacyl-[acyl-carrier-protein] synthase II: C6W10_01805, C6W10_01810, C6W10_06015, C6W10_06025, C6W10_06030, C6W10_06045, C6W10_06055, C6W10_17360, fabF.
(14) 3-Oxodecanoyl-[acp] => (3R)-3-Hydroxydecanoyl-[acyl-carrier protein]. (3R)-3-Hydroxydecanoyl-[acyl-carrier protein] + NADP+ <=> 3-Oxodecanoyl-[acp] + NADPH (R04534, EC 1.1.1.100). Catalysed by 3-oxoacyl-[acyl-carrier protein] reductase: C6W10_00930, C6W10_01910, fabG, C6W10_09085, C6W10_13575, C6W10_18970, C6W10_19935, C6W10_31020, C6W10_32410, C6W10_33485, C6W10_34365, C6W10_35060, C6W10_36100.
(15) (3R)-3-Hydroxydecanoyl-[acyl-carrier protein] => trans-Dec-2-enoyl-[acp]. (3R)-3-Hydroxydecanoyl-[acyl-carrier protein] <=> trans-Dec-2-enoyl-[acp] + H2O (R04535, EC 4.2.1.59). Catalysed by 3-hydroxyacyl-[acyl-carrier-protein] dehydratase: C6W10_05985, C6W10_05990.
(16) trans-Dec-2-enoyl-[acp] => Decanoyl-[acp]. Decanoyl-[acp] + NADP+ <=> trans-Dec-2-enoyl-[acp] + NADPH + H+ (R04962, EC 1.3.1.104). Catalysed by enoyl-[acyl-carrier protein] reductase III: C6W10_06020.
(17) Decanoyl-[acp] + Malonyl-[acyl-carrier protein] => 3-Oxododecanoyl-[acp]. Decanoyl-[acp] + Malonyl-[acyl-carrier protein] <=> 3-Oxododecanoyl-[acp] + CO2 + Acyl-carrier protein (R04963, EC 2.3.1.179). Catalysed by 3-oxoacyl-[acyl-carrier-protein] synthase II: C6W10_01805, C6W10_01810, C6W10_06015, C6W10_06025, C6W10_06030, C6W10_06045, C6W10_06055, C6W10_17360, fabF.
(18) 3-Oxododecanoyl-[acp] => (3R)-3-Hydroxydodecanoyl-[acyl-carrier protein]. (3R)-3-Hydroxydodecanoyl-[acyl-carrier protein] + NADP+ <=> 3-Oxododecanoyl-[acp] + NADPH + H+ (R04964, EC 1.1.1.100). Catalysed by 3-oxoacyl-[acyl-carrier protein] reductase: C6W10_00930, C6W10_01910, fabG, C6W10_09085, C6W10_13575, C6W10_18970, C6W10_19935, C6W10_31020, C6W10_32410, C6W10_33485, C6W10_34365, C6W10_35060, C6W10_36100.
(19) (3R)-3-Hydroxydodecanoyl-[acyl-carrier protein] => trans-Dodec-2-enoyl-[acp]. (3R)-3-Hydroxydodecanoyl-[acyl-carrier protein] <=> trans-Dodec-2-enoyl-[acp] + H2O (R04965, EC 4.2.1.59). Catalysed by 3-hydroxyacyl-[acyl-carrier-protein] dehydratase: C6W10_05985, C6W10_05990.
(20) trans-Dodec-2-enoyl-[acp] => Dodecanoyl-[acyl-carrier protein]. Dodecanoyl-[acyl-carrier protein] + NADP+ <=> trans-Dodec-2-enoyl-[acp] + NADPH + H+ (R04725, EC 1.3.1.104). Catalysed by enoyl-[acyl-carrier protein] reductase III: C6W10_06020.
(21) Dodecanoyl-[acyl-carrier protein] + Malonyl-[acyl-carrier protein] => 3-Oxotetradecanoyl-[acp]. Dodecanoyl-[acyl-carrier protein] + Malonyl-[acyl-carrier protein] <=> 3-Oxotetradecanoyl-[acp] + CO2 + Acyl-carrier protein (R04726, EC 2.3.1.179). Catalysed by 3-oxoacyl-[acyl-carrier-protein] synthase II: C6W10_01805, C6W10_01810, C6W10_06015, C6W10_06025, C6W10_06030, C6W10_06045, C6W10_06055, C6W10_17360, fabF.
(22) 3-Oxotetradecanoyl-[acp] => (3R)-3-Hydroxytetradecanoyl-[acyl-carrier protein]. (3R)-3-Hydroxytetradecanoyl-[acyl-carrier protein] + NADP+ <=> 3-Oxotetradecanoyl-[acp] + NADPH + H+ (R04566, EC 1.1.1.100). Catalysed by 3-oxoacyl-[acyl-carrier protein] reductase: C6W10_00930, C6W10_01910, fabG, C6W10_09085, C6W10_13575, C6W10_18970, C6W10_19935, C6W10_31020, C6W10_32410, C6W10_33485, C6W10_34365, C6W10_35060, C6W10_36100.
(23) (3R)-3-Hydroxytetradecanoyl-[acyl-carrier protein] => trans-Tetradec-2-enoyl-[acp]. (3R)-3-Hydroxytetradecanoyl-[acyl-carrier protein] <=> trans-Tetradec-2-enoyl-[acp] + H2O (R04568, EC 4.2.1.59). Catalysed by 3-hydroxyacyl-[acyl-carrier-protein] dehydratase: C6W10_05985, C6W10_05990.
(24) trans-Tetradec-2-enoyl-[acp] => Tetradecanoyl-[acp]. Tetradecanoyl-[acp] + NADP+ <=> trans-Tetradec-2-enoyl-[acp] + NADPH + H+ (R04967, EC 1.3.1.104). Catalysed by enoyl-[acyl-carrier protein] reductase III: C6W10_06020.
(25) Tetradecanoyl-[acp] + Malonyl-[acyl-carrier protein] => 3-Oxohexadecanoyl-[acp]. Tetradecanoyl-[acp] + Malonyl-[acyl-carrier protein] <=> 3-Oxohexadecanoyl-[acp] + CO2 + Acyl-carrier protein (R04968, EC 2.3.1.179). Catalysed by 3-oxoacyl-[acyl-carrier-protein] synthase II: C6W10_01805, C6W10_01810, C6W10_06015, C6W10_06025, C6W10_06030, C6W10_06045, C6W10_06055, C6W10_17360, fabF.
(26) 3-Oxohexadecanoyl-[acp] => (3R)-3-Hydroxypalmitoyl-[acyl-carrier protein]. (3R)-3-Hydroxypalmitoyl-[acyl-carrier protein] + NADP+ <=> 3-Oxohexadecanoyl-[acp] + NADPH + H+ (R04543, EC 1.1.1.100). Catalysed by 3-oxoacyl-[acyl-carrier protein] reductase: C6W10_00930, C6W10_01910, fabG, C6W10_09085, C6W10_13575, C6W10_18970, C6W10_19935, C6W10_31020, C6W10_32410, C6W10_33485, C6W10_34365, C6W10_35060, C6W10_36100.
(27) (3R)-3-Hydroxypalmitoyl-[acyl-carrier protein] => trans-Hexadec-2-enoyl-[acp]. (3R)-3-Hydroxypalmitoyl-[acyl-carrier protein] <=> trans-Hexadec-2-enoyl-[acp] + H2O (R04544, EC 4.2.1.59). Catalysed by 3-hydroxyacyl-[acyl-carrier-protein] dehydratase: C6W10_05985, C6W10_05990.
(28) trans-Hexadec-2-enoyl-[acp] => Hexadecanoyl-[acp]. Hexadecanoyl-[acp] + NADP+ <=> trans-Hexadec-2-enoyl-[acp] + NADPH + H+ (R04970, EC 1.3.1.104). Catalysed by enoyl-[acyl-carrier protein] reductase III: C6W10_06020.

## beta-Oxidation (module M00087, partly present)
(1) Palmitoyl-CoA => trans-Hexadec-2-enoyl-CoA. Palmitoyl-CoA + FAD <=> trans-Hexadec-2-enoyl-CoA + FADH2 (R01279, EC 1.3.3.6, 1.3.8.7, 1.3.8.8). Catalysed by acyl-CoA oxidase: C6W10_21825; acyl-CoA dehydrogenase: C6W10_01905, C6W10_07075, C6W10_15530; long-chain-acyl-CoA dehydrogenase: C6W10_14825.
(2) trans-Hexadec-2-enoyl-CoA <=> (S)-3-Hydroxyhexadecanoyl-CoA. (S)-3-Hydroxyhexadecanoyl-CoA <=> trans-Hexadec-2-enoyl-CoA + H2O (R04738, EC 4.2.1.17). Catalysed by enoyl-CoA hydratase: C6W10_13080.
(3) (S)-3-Hydroxyhexadecanoyl-CoA <=> 3-Oxopalmitoyl-CoA. Reaction R04737. No gene is listed for this step.
(4) 3-Oxopalmitoyl-CoA <=> Tetradecanoyl-CoA + Acetyl-CoA. Tetradecanoyl-CoA + Acetyl-CoA <=> CoA + 3-Oxopalmitoyl-CoA (R03991, EC 2.3.1.16). Catalysed by acetyl-CoA acyltransferase: C6W10_15280, C6W10_34050.
(5) Tetradecanoyl-CoA => trans-Tetradec-2-enoyl-CoA. Tetradecanoyl-CoA + FAD <=> trans-Tetradec-2-enoyl-CoA + FADH2 (R03990, EC 1.3.3.6, 1.3.8.7, 1.3.8.8). Catalysed by acyl-CoA oxidase: C6W10_21825; acyl-CoA dehydrogenase: C6W10_01905, C6W10_07075, C6W10_15530; long-chain-acyl-CoA dehydrogenase: C6W10_14825.
(6) trans-Tetradec-2-enoyl-CoA <=> (S)-3-Hydroxytetradecanoyl-CoA. (S)-3-Hydroxytetradecanoyl-CoA <=> trans-Tetradec-2-enoyl-CoA + H2O (R04740, EC 4.2.1.17). Catalysed by enoyl-CoA hydratase: C6W10_13080.
(7) (S)-3-Hydroxytetradecanoyl-CoA <=> 3-Oxotetradecanoyl-CoA. Reaction R04739. No gene is listed for this step.
(8) 3-Oxotetradecanoyl-CoA <=> Lauroyl-CoA + Acetyl-CoA. Lauroyl-CoA + Acetyl-CoA <=> CoA + 3-Oxotetradecanoyl-CoA (R03858, EC 2.3.1.16). Catalysed by acetyl-CoA acyltransferase: C6W10_15280, C6W10_34050.
(9) Lauroyl-CoA => 2-trans-Dodecenoyl-CoA. Lauroyl-CoA + FAD <=> 2-trans-Dodecenoyl-CoA + FADH2 (R03857, EC 1.3.3.6, 1.3.8.7, 1.3.8.8). Catalysed by acyl-CoA oxidase: C6W10_21825; acyl-CoA dehydrogenase: C6W10_01905, C6W10_07075, C6W10_15530; long-chain-acyl-CoA dehydrogenase: C6W10_14825.
(10) 2-trans-Dodecenoyl-CoA <=> (S)-3-Hydroxydodecanoyl-CoA. (S)-3-Hydroxydodecanoyl-CoA <=> 2-trans-Dodecenoyl-CoA + H2O (R04170, EC 4.2.1.17). Catalysed by enoyl-CoA hydratase: C6W10_13080.
(11) (S)-3-Hydroxydodecanoyl-CoA <=> 3-Oxododecanoyl-CoA. Reaction R04741. No gene is listed for this step.
(12) 3-Oxododecanoyl-CoA <=> Decanoyl-CoA + Acetyl-CoA. Decanoyl-CoA + Acetyl-CoA <=> CoA + 3-Oxododecanoyl-CoA (R04742, EC 2.3.1.16). Catalysed by acetyl-CoA acyltransferase: C6W10_15280, C6W10_34050.
(13) Decanoyl-CoA => trans-Dec-2-enoyl-CoA. Decanoyl-CoA + FAD <=> trans-Dec-2-enoyl-CoA + FADH2 (R04754, EC 1.3.3.6, 1.3.8.7, 1.3.8.8). Catalysed by acyl-CoA oxidase: C6W10_21825; acyl-CoA dehydrogenase: C6W10_01905, C6W10_07075, C6W10_15530; long-chain-acyl-CoA dehydrogenase: C6W10_14825.
(14) trans-Dec-2-enoyl-CoA <=> (S)-Hydroxydecanoyl-CoA. (S)-Hydroxydecanoyl-CoA <=> trans-Dec-2-enoyl-CoA + H2O (R04744, EC 4.2.1.17). Catalysed by enoyl-CoA hydratase: C6W10_13080.
(15) (S)-Hydroxydecanoyl-CoA <=> 3-Oxodecanoyl-CoA. Reaction R04743. No gene is listed for this step.
(16) 3-Oxodecanoyl-CoA <=> Octanoyl-CoA + Acetyl-CoA. Octanoyl-CoA + Acetyl-CoA <=> CoA + 3-Oxodecanoyl-CoA (R03778, EC 2.3.1.16). Catalysed by acetyl-CoA acyltransferase: C6W10_15280, C6W10_34050.
(17) Octanoyl-CoA => trans-Oct-2-enoyl-CoA. Octanoyl-CoA + FAD <=> trans-Oct-2-enoyl-CoA + FADH2 (R03777, EC 1.3.3.6, 1.3.8.7, 1.3.8.8). Catalysed by acyl-CoA oxidase: C6W10_21825; acyl-CoA dehydrogenase: C6W10_01905, C6W10_07075, C6W10_15530; long-chain-acyl-CoA dehydrogenase: C6W10_14825.
(18) trans-Oct-2-enoyl-CoA <=> (S)-3-Hydroxyoctanoyl-CoA. (S)-3-Hydroxyoctanoyl-CoA <=> trans-Oct-2-enoyl-CoA + H2O (R04746, EC 4.2.1.17). Catalysed by enoyl-CoA hydratase: C6W10_13080.
(19) (S)-3-Hydroxyoctanoyl-CoA <=> 3-Oxooctanoyl-CoA. Reaction R04745. No gene is listed for this step.
(20) 3-Oxooctanoyl-CoA <=> Hexanoyl-CoA + Acetyl-CoA. Hexanoyl-CoA + Acetyl-CoA <=> CoA + 3-Oxooctanoyl-CoA (R04747, EC 2.3.1.16). Catalysed by acetyl-CoA acyltransferase: C6W10_15280, C6W10_34050.
(21) Hexanoyl-CoA => trans-Hex-2-enoyl-CoA. Hexanoyl-CoA + FAD <=> trans-Hex-2-enoyl-CoA + FADH2 (R04751, EC 1.3.3.6, 1.3.8.7, 1.3.8.8). Catalysed by acyl-CoA oxidase: C6W10_21825; acyl-CoA dehydrogenase: C6W10_01905, C6W10_07075, C6W10_15530; long-chain-acyl-CoA dehydrogenase: C6W10_14825.
(22) trans-Hex-2-enoyl-CoA <=> (S)-Hydroxyhexanoyl-CoA. (S)-Hydroxyhexanoyl-CoA <=> trans-Hex-2-enoyl-CoA + H2O (R04749, EC 4.2.1.17). Catalysed by enoyl-CoA hydratase: C6W10_13080.
(23) (S)-Hydroxyhexanoyl-CoA <=> 3-Oxohexanoyl-CoA. Reaction R04748. No gene is listed for this step.
(24) 3-Oxohexanoyl-CoA <=> Butanoyl-CoA + Acetyl-CoA. Acetyl-CoA + Butanoyl-CoA <=> CoA + 3-Oxohexanoyl-CoA (R01177, EC 2.3.1.16, 2.3.1.9). Catalysed by acetyl-CoA C-acetyltransferase: C6W10_21540, C6W10_22775, C6W10_23605, C6W10_31025; acetyl-CoA acyltransferase: C6W10_15280, C6W10_34050.
(25) Butanoyl-CoA <=> Crotonoyl-CoA. Butanoyl-CoA + FAD <=> FADH2 + Crotonoyl-CoA (R01175, EC 1.3.3.6, 1.3.8.7). Catalysed by acyl-CoA oxidase: C6W10_21825; acyl-CoA dehydrogenase: C6W10_01905, C6W10_07075, C6W10_15530.
(26) Crotonoyl-CoA <=> (S)-3-Hydroxybutanoyl-CoA. (S)-3-Hydroxybutanoyl-CoA <=> Crotonoyl-CoA + H2O (R03026, EC 4.2.1.17). Catalysed by enoyl-CoA hydratase: C6W10_13080.
(27) (S)-3-Hydroxybutanoyl-CoA <=> Acetoacetyl-CoA. Reaction R01975. No gene is listed for this step.
(28) Acetoacetyl-CoA <=> Acetyl-CoA. 2 Acetyl-CoA <=> CoA + Acetoacetyl-CoA (R00238, EC 2.3.1.16, 2.3.1.9). Catalysed by acetyl-CoA C-acetyltransferase: C6W10_21540, C6W10_22775, C6W10_23605, C6W10_31025; acetyl-CoA acyltransferase: C6W10_15280, C6W10_34050.

## Fatty acid biosynthesis, initiation (module M00082, partly present)
(1) Acetyl-CoA => Malonyl-CoA. ATP + Acetyl-CoA + HCO3- <=> ADP + Orthophosphate + Malonyl-CoA (R00742, EC 6.4.1.2). Catalysed by acetyl-CoA carboxylase, biotin carboxylase subunit: C6W10_03325, C6W10_06000, C6W10_34505; acetyl-CoA carboxylase biotin carboxyl carrier protein: accB (C6W10_03330), C6W10_06005, C6W10_10690; acetyl-CoA/propionyl-CoA/long-chain acyl-CoA carboxylase, biotin carboxylase, biotin carboxyl carrier protein: C6W10_09800.
(2) Malonyl-CoA => Malonyl-[acyl-carrier protein]. Malonyl-CoA + Acyl-carrier protein <=> CoA + Malonyl-[acyl-carrier protein] (R01626, EC 2.3.1.39). Catalysed by [acyl-carrier-protein] S-malonyltransferase: C6W10_02885, C6W10_27455.
(3) From the substrate of step 1: Acetyl-CoA => Acetyl-[acyl-carrier protein]. Reaction R01624. No gene is listed for this step.
(4) Acetyl-[acyl-carrier protein] + Malonyl-[acyl-carrier protein] => Acetoacetyl-[acp]. Reaction R04355 (C6W10_01805, C6W10_01810, C6W10_06015, C6W10_06025, C6W10_06030, C6W10_06045, C6W10_06055, C6W10_17360, fabF), as in step 1 of module M00083.
* Alternative to steps 3-4: Acetyl-CoA + Malonyl-[acyl-carrier protein] => Acetoacetyl-[acp]. Acetyl-CoA + Malonyl-[acyl-carrier protein] <=> Acetoacetyl-[acp] + CoA + CO2 (R10707, EC 2.3.1.180). Catalysed by 3-oxoacyl-[acyl-carrier-protein] synthase III: C6W10_20185, C6W10_27460, C6W10_35970.

## Further reactions
* (6Z,9Z,12Z,15Z,18Z,21Z)-Tetracosahexaenoyl-CoA => (2E,6Z,9Z,12Z,15Z,18Z,21Z)-Tetracosaheptaenoyl-CoA. (6Z,9Z,12Z,15Z,18Z,21Z)-Tetracosahexaenoyl-CoA + Oxygen <=> (2E,6Z,9Z,12Z,15Z,18Z,21Z)-Tetracosaheptaenoyl-CoA + Hydrogen peroxide (R07934, EC 1.3.3.6). Catalysed by acyl-CoA oxidase: C6W10_21825.
* (6Z,9Z,12Z,15Z,18Z)-Tetracosapentaenoyl-CoA => (2E,6Z,9Z,12Z,15Z,18Z)-Tetracosahexaenoyl-CoA. (6Z,9Z,12Z,15Z,18Z)-Tetracosapentaenoyl-CoA + Oxygen <=> (2E,6Z,9Z,12Z,15Z,18Z)-Tetracosahexaenoyl-CoA + Hydrogen peroxide (R07950, EC 1.3.3.6). Catalysed by acyl-CoA oxidase: C6W10_21825.
* Hexadecanoic acid => Palmitoyl-CoA. ATP + Hexadecanoic acid + CoA <=> AMP + Palmitoyl-CoA + Diphosphate (R01280, EC 6.2.1.3). Catalysed by long-chain-fatty-acid---CoA ligase: C6W10_01355, C6W10_08865, C6W10_21125, C6W10_26020, C6W10_26735.
* Hexadecanoyl-[acp] => 3-Oxostearoyl-[acp]. Hexadecanoyl-[acp] + Malonyl-[acyl-carrier protein] <=> 3-Oxostearoyl-[acp] + Acyl-carrier protein + CO2 (R07762, EC 2.3.1.179). Catalysed by 3-oxoacyl-[acyl-carrier-protein] synthase II: C6W10_01805, C6W10_01810, C6W10_06015, C6W10_06025, C6W10_06030, C6W10_06045, C6W10_06055, C6W10_17360, fabF.
* 3-Oxostearoyl-[acp] => (3R)-3-Hydroxyoctadecanoyl-[acyl-carrier protein]. 3-Oxostearoyl-[acp] + NADPH + H+ <=> (3R)-3-Hydroxyoctadecanoyl-[acyl-carrier protein] + NADP+ (R07763, EC 1.1.1.100). Catalysed by 3-oxoacyl-[acyl-carrier protein] reductase: C6W10_00930, C6W10_01910, fabG, C6W10_09085, C6W10_13575, C6W10_18970, C6W10_19935, C6W10_31020, C6W10_32410, C6W10_33485, C6W10_34365, C6W10_35060, C6W10_36100.
* (3R)-3-Hydroxyoctadecanoyl-[acyl-carrier protein] => (2E)-Octadecenoyl-[acp]. (3R)-3-Hydroxyoctadecanoyl-[acyl-carrier protein] <=> (2E)-Octadecenoyl-[acp] + H2O (R07764, EC 2.3.1.-, 4.2.1.-). Catalysed by 3-hydroxyacyl-[acyl-carrier-protein] dehydratase: C6W10_05985, C6W10_05990.
* Links Octadecanoyl-[acyl-carrier protein] and Oleoyl-[acyl-carrier protein]. Octadecanoyl-[acyl-carrier protein] + 2 Reduced ferredoxin + Oxygen + 2 H+ <=> Oleoyl-[acyl-carrier protein] + 2 Oxidized ferredoxin + 2 H2O (R03370, EC 1.14.19.2). Catalysed by acyl-[acyl-carrier protein] desaturase: C6W10_32325.
* Links Stearoyl-CoA and Oleoyl-CoA. Stearoyl-CoA + 2 Ferrocytochrome b5 + Oxygen + 2 H+ <=> Oleoyl-CoA + 2 Ferricytochrome b5 + 2 H2O (R02222, EC 1.14.19.1). Catalysed by stearoyl-CoA desaturase (Delta-9 desaturase): C6W10_09400.

## Modules complete in this genome
* beta-Oxidation, acyl-CoA synthesis (M00086)
* Fatty acid biosynthesis, elongation (M00083)
